One subsystem of Gut microbiome atlas model msp_0331, a genome-scale metabolic model of Oscillibacter sp. KLE 1728 & KLE 1745 & sp. PEA192 / Oscillospiraceae VE202-24 (metagenomic species pangenome msp_0331): 53 reactions.
The model file names no subsystems; reactions are grouped by the subsystem or pathway that their identifiers have in BiGG, VMH, KEGG or MetaCyc, so a group may be only a fragment of its pathway.

1. UDPglucose pyrophosphohydrolase, EC 3.6.1.8, 3.6.1.9, 3.6.1.45
   H2O + UDP-glucose → Glucose-1-phosphate + UMP  (cytosol)

2. ATP:nucleoside-phosphate phosphotransferase, EC 2.7.4.4, 2.7.4.14, 2.7.4.22, 2.7.4.-
   ATP + UMP ⇌ ADP + UDP  (cytosol)

3. Uridine 5'-monophosphate phosphohydrolase, EC 3.1.3.5, 3.1.3.5
   H2O + UMP → Phosphate + H+ + Uridine  (cytosol)

4. ATP:uridine 5'-phosphotransferase, EC 2.7.1.48
   ATP + Uridine → ADP + UMP  (cytosol)

5. Orotidine-5'-phosphate carboxy-lyase, EC 4.1.1.23
   H+ + Orotidylic acid ⇌ CO2 + UMP  (cytosol)

6. UTP:uridine 5'-phosphotransferase, EC 2.7.1.48
   UTP + Uridine → UDP + UMP  (cytosol)

7. GTP:uridine 5'-phosphotransferase, EC 2.7.1.48
   GTP + Uridine → GDP + UMP  (cytosol)

8. ITP:uridine 5'-phosphotransferase, EC 2.7.1.48
   ITP + Uridine → IDP + UMP  (cytosol)

9. Uridine ribohydrolase, EC 3.2.2.3, 3.2.2.8
   H2O + Uridine ⇌ Uracil + D-Ribose  (cytosol)

10. UMP:pyrophosphate phosphoribosyltransferase, EC 2.4.2.9
   Uracil + PRPP → PPi + UMP  (cytosol)

11. 5,6-Dihydrouracil:NAD+ oxidoreductase, EC 1.3.1.1
   NADH + H+ + Uracil → NAD + Hydrouracil  (cytosol)

12. 5,6-Dihydrouracil amidohydrolase, EC 3.5.2.2
   H2O + Hydrouracil → H+ + 3-Ureidopropanoate  (cytosol)

13. N-Carbamoyl-beta-alanine amidohydrolase, EC 3.5.1.6
   H2O + 2 H+ + 3-Ureidopropanoate → CO2 + NH3 + beta-Alanine  (cytosol)

14. Uracil hydro-lyase (adding D-ribose 5-phosphate), EC 4.2.1.70
   Uracil + ribose-5-phosphate → H2O + Pseudouridine 5'-phosphate  (cytosol)

15. Uridine:orthophosphate ribosyltransferase, EC 2.4.2.2, 2.4.2.3
   Phosphate + H+ + Uridine ⇌ Uracil + Ribose 1-phosphate  (cytosol)

16. deoxyuridine:orthophosphate 2-deoxy-D-ribosyltransferase, EC 2.4.2.1, 2.4.2.4, 2.4.2.23, 2.4.2.2
   Phosphate + H+ + Deoxyuridine ⇌ Uracil + deoxyribose-1-phosphate  (cytosol)

17. dGTP:uridine 5'-phosphotransferase, EC 2.7.1.48
   dGTP + Uridine → UMP + dGDP  (cytosol)

18. dUTP:uridine 5'-phosphotransferase, EC 2.7.1.48
   Uridine + dUTP → UMP + dUDP  (cytosol)

19. ATP:dTMP phosphotransferase, EC 2.7.4.4, 2.7.4.9
   ATP + dUMP ⇌ ADP + dUDP  (cytosol)

20. Cytidine-5'-monophosphate phosphoribo(deoxyribo)hydrolase, EC 3.2.2.10
   H2O + CMP ⇌ ribose-5-phosphate + Cytosine  (cytosol)

21. Cytidine-5'-monophosphate phosphohydrolase, EC 3.1.3.5, 3.1.3.5
   H2O + CMP → Phosphate + H+ + Cytidine  (cytosol)

22. ATP:cytidine 5'-phosphotransferase, EC 2.7.1.48
   ATP + Cytidine → ADP + CMP  (cytosol)

23. UTP:cytidine 5'-phosphotransferase, EC 2.7.1.48
   UTP + Cytidine → UDP + CMP  (cytosol)

24. GTP:cytidine 5'-phosphotransferase, EC 2.7.1.48
   GTP + Cytidine → GDP + CMP  (cytosol)

25. ITP:cytidine 5'-phosphotransferase, EC 2.7.1.48
   ITP + Cytidine → CMP + IDP  (cytosol)

26. Cytidine aminohydrolase, EC 3.5.4.5
   H2O + H+ + Cytidine → NH3 + Uridine  (cytosol)

27. dGTP:cytidine 5'-phosphotransferase, EC 2.7.1.48
   dGTP + Cytidine → CMP + dGDP  (cytosol)

28. dUTP:cytidine 5'-phosphotransferase, EC 2.7.1.48
   dUTP + Cytidine → CMP + dUDP  (cytosol)

29. ATP:CMP phosphotransferase, EC 2.7.4.14
   ATP + CMP ⇌ ADP + CDP  (cytosol)

30. UTP:ammonia ligase(ADP-forming), EC 6.3.4.2
   ATP + NH3 + UTP ⇌ ADP + Phosphate + CTP + 2 H+  (cytosol)

31. CTP pyrophosphohydrolase, EC 3.6.1.8
   H2O + CTP → PPi + CMP  (cytosol)

32. UTP:ammonia ligase(ADP-forming), EC 6.3.4.2
   H2O + ATP + L-Glutamine + UTP → ADP + Phosphate + L-Glutamate + CTP + 2 H+  (cytosol)

33. Carbon-dioxide:L-glutamine amido-ligase (ADP-forming,, EC 6.3.5.5
   H2O + 2 ATP + L-Glutamine + H2CO3 → 2 ADP + Phosphate + L-Glutamate + H+ + Carbamoylphosphate  (cytosol)

34. Carbamoyl-phosphate:L-aspartate carbamoyltransferase, EC 2.1.3.2
   L-Aspartate + Carbamoylphosphate → Phosphate + 2 H+ + N-Carbamoyl-L-aspartate  (cytosol)

35. (S)-Dihydroorotate amidohydrolase, EC 3.5.2.3
   H2O + S-Dihydroorotate ⇌ H+ + N-Carbamoyl-L-aspartate  (cytosol)

36. Uridine triphosphate pyrophosphohydrolase, EC 3.6.1.8, 3.6.1.19
   H2O + UTP → PPi + UMP  (cytosol)

37. 5,6-Dihydrothymine:NAD+ oxidoreductase, EC 1.3.1.1
   NADH + H+ + Thymine → NAD + Dihydrothymine  (cytosol)

38. 5,6-Dihydrothymine amidohydrolase, EC 3.5.2.2
   H2O + Dihydrothymine → H+ + 3-Ureidoisobutyrate  (cytosol)

39. 3-Ureidoisobutyrate amidohydrolase, EC 3.5.1.6
   H2O + 2 H+ + 3-Ureidoisobutyrate → CO2 + NH3 + 3-Aminoisobutanoate  (cytosol)

40. (S)-Dihydroorotate:(acceptor) oxidoreductase, EC 1.3.1.14, 1.3.99.11, 1.3.3.2
   NADH + H+ + Orotate → NAD + S-Dihydroorotate  (cytosol)

41. Orotidine-5'-phosphate:pyrophosphate phosphoribosyltransferase, EC 2.4.2.10
   PRPP + Orotate → PPi + Orotidylic acid  (cytosol)

42. ATP:dTMP phosphotransferase, EC 2.7.4.12, 2.7.4.9
   ATP + dTMP ⇌ ADP + dTDP  (cytosol)

43. Deoxycytidine aminohydrolase, EC 3.5.4.14, 3.5.4.5
   H2O + H+ + Deoxycytidine → NH3 + Deoxyuridine  (cytosol)

44. ATP:deoxyuridine 5'-phosphotransferase, EC 2.7.1.21
   ATP + Deoxyuridine → ADP + dUMP  (cytosol)

45. 5'-nucleotidase (dUMP), EC 3.1.3.5, 3.1.3.5
   H2O + dUMP → Phosphate + H+ + Deoxyuridine  (cytosol)

46. ATP:pseudouridine 5'-phosphotransferase, EC 2.7.1.83
   ATP + Pseudouridine → ADP + Pseudouridine 5'-phosphate  (cytosol)

47. 2',3'-Cyclic UMP 3'-nucleotidohydrolase, EC 3.1.4.16
   H2O + 2',3'-Cyclic UMP → 3'-UMP  (cytosol)

48. Uridine 3'-monophosphate phosphohydrolase, EC 3.1.3.6
   H2O + 3'-UMP → Phosphate + H+ + Uridine  (cytosol)

49. 2',3'-Cyclic CMP 3'-nucleotidohydrolase, EC 3.1.4.16
   H2O + 2',3'-Cyclic CMP → 3'-CMP  (cytosol)

50. Cytidine 3'-phosphate phosphohydrolase, EC 3.1.3.6
   H2O + 3'-CMP → Phosphate + H+ + Cytidine  (cytosol)

51. Ribonucleotide reductase: UTP, EC 1.17.4.2
   UTP + trdrd → H2O + dUTP + trdox  (cytosol)

52. dUTP nucleotidohydrolase, EC 3.6.1.19, 3.6.1.23
   H2O + dUTP → PPi + dUMP  (cytosol)

53. TRDR, EC 1.6.4.5, 1.8.1.9
   NADP + trdrd → NADPH + H+ + trdox  (cytosol)

Subsystem: Pyrimidine metabolism